AGORA2 Streptococcus thermophilus MN ZLW 002: Propanoate metabolism
Organism: Streptococcus thermophilus MN ZLW 002
8 reactions and 15 genes.

1. 2-Hydroxybutyrate:NAD+ Oxidoreductase (2HBO), EC 1.1.1.27
   2-Hydroxybutyrate + Nicotinamide adenine dinucleotide <=> 2-Oxobutanoate + proton + Nicotinamide adenine dinucleotide - reduced  (cytosol)
   Genes: Y1U_RS06130 or H0506_RS05880 [WP_011226177.1] or WP_011680946.1 or Y1U_RS03275

2. 2-Oxobutanoate formate lyase (OBTFL), EC 2.3.1.54
   2-Oxobutanoate + Coenzyme A => Formate + Propanoyl-CoA  (cytosol)
   Genes: Y1U_RS07880

3. Phosphate acetyltransferase (PTA2), EC 2.3.1.8
   hydrogenphosphate + Propanoyl-CoA => Coenzyme A + Propanoyl phosphate  (cytosol)
   Genes: WP_011227420.1 or Y1U_RS06920

4. Propionate kinase (PPAKr), EC 2.7.2.1
   ADP + Propanoyl phosphate <=> ATP + Propionate  (cytosol)
   Genes: WP_002951495.1 or Y1U_RS08830 or WP_014608740.1

5. S 2 Methyl 3 oxopropanoyl CoA pyruvate carboxyltransferase (PYRCT)
   (S)-methylmalonyl-CoA(5-) + Pyruvate <=> Oxaloacetate + Propanoyl-CoA  (cytosol)
   Genes: H0506_RS02640 [WP_002947266.1] or Y1U_RS02680

6. Malonyl CoA pyruvate carboxytransferase (MALCOAPYRCT)
   Malonyl-CoA + Pyruvate <=> Acetyl-CoA + Oxaloacetate  (cytosol)
   Genes: H0506_RS02640 [WP_002947266.1] or Y1U_RS02680

7. ATP:branched-chain-fatty-acid 1-phosphotransferase (BFAPT)
   ATP + proton + Isobutyrate, 2-Methylpropanoate <=> 2-Methylpropanoyl phosphate + ADP  (cytosol)
   Genes: WP_002949766.1

8. 3-Oxopropanoate:NADP+ oxidoreductase (decarboxylating, CoA-acetylating) (MMSAD5)
   Coenzyme A + 3-oxopropanoate + Nicotinamide adenine dinucleotide phosphate <=> proton + Malonyl-CoA + Nicotinamide adenine dinucleotide phosphate - reduced  (cytosol)
   Genes: Y1U_RS06225 or WP_014608459.1

Genes: Y1U_RS06130, H0506_RS05880, WP_011680946.1, Y1U_RS03275, WP_002949766.1, H0506_RS02640, Y1U_RS02680, Y1U_RS06225, WP_014608459.1, Y1U_RS07880, WP_002951495.1, Y1U_RS08830, WP_014608740.1, WP_011227420.1, Y1U_RS06920